2-oxoisovalerate decarboxylation to isobutanoyl-CoA in an organism or community that the file does not name
Subsystem of ecoli (jotech/gapseq), a genome-scale metabolic model of an organism or community that the file does not name. It holds 12 reactions and 8 genes.

1. pyruvate:NAD+ 2-oxidoreductase (CoA-acetylating) (rxn00154_c0), EC 1.2.1.104
   Pyruvate + NAD + CoA → CO2 + NADH + Acetyl-CoA  (cytosol)
   Genes: NP_414656.1

2. glycine synthase (rxn00908_c0), EC 1.4.1.27
   NAD + Glycine + Tetrahydrofolate → CO2 + NH3 + NADH + 5-10-Methylenetetrahydrofolate  (cytosol)
   Genes: NP_417379.1

3. Dihydrolipoamide:NAD+ oxidoreductase (rxn01241_c0), EC 1.8.1.4
   NAD + Dihydrolipoamide ⇌ H+ + NADH + Lipoamide  (cytosol)
   Genes: NP_414658.1 or NP_414838.2 or NP_417957.1 or NP_418397.2

4. 2-oxoadipate dehydrogenase complex (rxn01418_c0), EC 1.2.4.2
   H+ + NAD + CoA + 2-Oxoadipate → CO2 + NADH + Glutaryl-CoA  (cytosol)
   Genes: NP_414658.1 or NP_414838.2 or NP_415254.1 or NP_415255.1 or NP_417957.1 or NP_418397.2

5. 2-methylpropanoyl-CoA:enzyme N6-(dihydrolipoyl)lysine S-(2-methylpropanoyl)transferase (rxn01925_c0), EC 2.3.1.168
   Isobutyryl-CoA + Dihydrolipoamide ⇌ CoA + S-(2-Methylpropionyl)-dihydrolipoamide  (cytosol)
   Genes: NP_415255.1

6. branched chain alpha-keto acid dehydrogenase E2 subunit (din3) (rxn02271_c0), EC 2.3.1.168
   Dihydrolipoamide + 2-Methylbutyryl-CoA ⇌ CoA + S-(2-Methylbutanoyl)-dihydrolipoamide  (cytosol)
   Genes: NP_415255.1

7. branched chain alpha-keto acid dehydrogenase E2 subunit (din3) (rxn02867_c0), EC 2.3.1.168
   Isovaleryl-CoA + Dihydrolipoamide ⇌ CoA + S-(3-Methylbutanoyl)-dihydrolipoamide  (cytosol)
   Genes: NP_415255.1

8. (S)-2-methylbutanoyl-CoA:enzyme N6-(dihydrolipoyl)lysine S-(2-methylbutanoyl)transferase (rxn06335_c0), EC 2.3.1.168
   Dihydrolipoamide + 2-Methylbutyryl-CoA ⇌ CoA + S-(2-Methylbutanoyl)-dihydrolipoamide-E  (cytosol)
   Genes: NP_415255.1

9. dihydrolipoylprotein:NAD+ oxidoreductase (rxn06493_c0), EC 1.8.1.4
   NAD + Dihydrolipolprotein ⇌ H+ + NADH + Lipoylprotein  (cytosol)
   Genes: NP_414658.1 or NP_414838.2 or NP_417957.1 or NP_418397.2

10. 3-methylbutanoyl-CoA:enzyme N6-(dihydrolipoyl)lysine S-(3-methylbutanoyl)transferase (rxn06586_c0), EC 2.3.1.168
   Isovaleryl-CoA + Dihydrolipoamide ⇌ CoA + S-(3-Methylbutanoyl)-dihydrolipoamide-E  (cytosol)
   Genes: NP_415255.1

11. 2-Oxoglutarate dehydrogenase complex (rxn08094_c0), EC 1.2.4.2
   NAD + 2-Oxoglutarate + CoA → CO2 + NADH + Succinyl-CoA  (cytosol)
   Genes: NP_414658.1 or NP_414838.2 or NP_415254.1 or NP_415255.1 or NP_417957.1 or NP_418397.2

12. enzyme N6-(dihydrolipoyl)lysine:NAD+ oxidoreductase (rxn15694_c0), EC 1.8.1.4
   NAD + Dihydrolipoamide-E ⇌ H+ + NADH + Enzyme N6-(lipoyl)lysine  (cytosol)
   Genes: NP_414658.1 or NP_414838.2 or NP_417957.1 or NP_418397.2

Genes: NP_414656.1, NP_417379.1, NP_414658.1, NP_414838.2, NP_417957.1, NP_418397.2, NP_415254.1, NP_415255.1